SRR9220443.asm1 (Gibbons-Lab/2021_microbiome_course_data): Energy Production and Conversion
Organism: an organism or community that the file does not name
4 reactions and 1 gene.
The model file names no subsystems; reactions are grouped by the subsystem or pathway that their identifiers have in BiGG, VMH, KEGG or MetaCyc, so a group may be only a fragment of its pathway.

reaction | equation | compartment | EC | gene rule | PMID
ACLS_a: Acetolactate synthase | H+ + Pyruvate + Thiamine diphosphate -> CO2 + Hydroxy ethyl Thiamin diphosphate | cytosol | 2.2.1.6 | - | -
FADH2D: FADH2 dehydrogenase (menaquinone 7 as acceptor) | Flavin adenine dinucleotide reduced + Menaquinone 7 -> Flavin adenine dinucleotide oxidized + Menaquinol 7 | cytosol | - | - | -
GAPD_1: Glyceraldehyde-3-phosphate dehydrogenase | Glyceraldehyde 3-phosphate + Nicotinamide adenine dinucleotide + Phosphate -> 3-Phospho-D-glyceroyl phosphate + Nicotinamide adenine dinucleotide - reduced + H+ | cytosol | - | k141_16_106 | -
RBK_Dr_1: D-ribulokinase (reversible) | ATP + D-Ribulose -> ADP + D-Ribulose 5-phosphate + H+ | cytosol | - | - | -